A KEGG organism pathway
Organism: Brachypodium distachyon (stiff brome) (Eukaryotes > Plants > Monocots > Grass family) (part 2 of 2)
Derived from the reference map by orthology, which does not show that the pathway is active here.

Further reactions
- L-Glutamate <=> 4-Aminobutanoate. L-Glutamate <=> 4-Aminobutanoate + CO2 (R00261, EC 4.1.1.15). Catalysed by glutamate decarboxylase: 100827187, 100831298, 100831497, 100832185, 100832399.
- 4-Aminobutanoate <=> Succinate semialdehyde. 4-Aminobutanoate + Pyruvate <=> Succinate semialdehyde + L-Alanine (R10178, EC 2.6.1.96). Catalysed by 4-aminobutyrate---pyruvate transaminase: 100831754, 100839166.
- L-Glutamate <=> L-Glutamyl-tRNA(Glu). tRNA(Glu) + L-Glutamate + ATP <=> L-Glutamyl-tRNA(Glu) + Diphosphate + AMP (R05578, EC 6.1.1.17). Catalysed by glutamyl-tRNA synthetase: 100827571, 100832669.
- L-Glutamyl-tRNA(Glu) <=> (S)-4-Amino-5-oxopentanoate. L-Glutamyl-tRNA(Glu) + NADPH + H+ <=> (S)-4-Amino-5-oxopentanoate + tRNA(Glu) + NADP+ (R04109, EC 1.2.1.70). Catalysed by glutamyl-tRNA reductase: 100841654, 100843576.
- (S)-4-Amino-5-oxopentanoate <=> 5-Aminolevulinate. 5-Aminolevulinate <=> (S)-4-Amino-5-oxopentanoate (R02272, EC 5.4.3.8). Catalysed by glutamate-1-semialdehyde 2,1-aminomutase: 100845106.
- 5-Aminolevulinate <=> Porphobilinogen. 2 5-Aminolevulinate <=> Porphobilinogen + 2 H2O (R00036, EC 4.2.1.24). Catalysed by porphobilinogen synthase: 100840737, 100843029.
- Porphobilinogen <=> Hydroxymethylbilane. 4 Porphobilinogen + H2O <=> Hydroxymethylbilane + 4 Ammonia (R00084, EC 2.5.1.61). Catalysed by hydroxymethylbilane synthase: 100836032.
- Hydroxymethylbilane <=> Uroporphyrinogen III. Hydroxymethylbilane <=> Uroporphyrinogen III + H2O (R03165, EC 4.2.1.75). Catalysed by uroporphyrinogen-III synthase: 100827314.
- Uroporphyrinogen III <=> Precorrin 2. 2 S-Adenosyl-L-methionine + Uroporphyrinogen III <=> 2 S-Adenosyl-L-homocysteine + Precorrin 2 (R03194, EC 2.1.1.107). Catalysed by uroporphyrin-III C-methyltransferase: 100843265.
- Isocitrate <=> Glyoxylate. Isocitrate <=> Succinate + Glyoxylate (R00479, EC 4.1.3.1). Catalysed by isocitrate/methylisocitrate lyase: 100841104.
- Isocitrate <=> 2-Oxoglutarate. Isocitrate + NAD+ <=> 2-Oxoglutarate + CO2 + NADH + H+ (R00709, EC 1.1.1.41). Catalysed by isocitrate dehydrogenase (NAD+): 100829621, 100836887, 100843832.
- 3-Phospho-D-glycerate <=> 3-Phosphonooxypyruvate. 3-Phospho-D-glycerate + NAD+ <=> 3-Phosphonooxypyruvate + NADH + H+ (R01513, EC 1.1.1.95). Catalysed by D-3-phosphoglycerate dehydrogenase / 2-oxoglutarate reductase: 100823115, 100835574, 100837751, 100841053.
- D-Glyceraldehyde 3-phosphate <=> 3-Phospho-D-glycerate. D-Glyceraldehyde 3-phosphate + NADP+ + H2O <=> 3-Phospho-D-glycerate + NADPH + H+ (R01058, EC 1.2.1.9). Catalysed by glyceraldehyde-3-phosphate dehydrogenase (NADP+): 100834031.
- D-Fructose 6-phosphate <=> D-Fructose 1,6-bisphosphate. Diphosphate + D-Fructose 6-phosphate <=> Orthophosphate + D-Fructose 1,6-bisphosphate (R00764, EC 2.7.1.90). Catalysed by diphosphate-dependent phosphofructokinase: 100833293, 100833891, 100836623, 100846583.
- D-Ribose 5-phosphate <=> 5-Phospho-alpha-D-ribose 1-diphosphate. ATP + D-Ribose 5-phosphate <=> AMP + 5-Phospho-alpha-D-ribose 1-diphosphate (R01049, EC 2.7.6.1). Catalysed by ribose-phosphate pyrophosphokinase: 100828171, 100845512.
- Delta1-Piperideine-2-carboxylate <=> L-Pipecolate. L-Pipecolate + NAD+ <=> Delta1-Piperideine-2-carboxylate + NADH + H+ (R02201, EC 1.5.1.1). Catalysed by 1-piperideine-2-carboxylate/1-pyrroline-2-carboxylate reductase [NAD(P)H]: 100846628.
- L-Pipecolate <=> (S)-2,3,4,5-Tetrahydropyridine-2-carboxylate. L-Pipecolate + Oxygen <=> (S)-2,3,4,5-Tetrahydropyridine-2-carboxylate + Hydrogen peroxide (R02204, EC 1.5.3.7). Catalysed by sarcosine oxidase / L-pipecolate oxidase: 100834395, 100834553, 100834853.
- L-2-Aminoadipate 6-semialdehyde <=> L-2-Aminoadipate. L-2-Aminoadipate 6-semialdehyde + NAD+ + H2O <=> L-2-Aminoadipate + NADH + H+ (R03102, EC 1.2.1.31). Catalysed by aldehyde dehydrogenase family 7 member A1: 100831288.
- L-2-Aminoadipate 6-semialdehyde <=> L-2-Aminoadipate. L-2-Aminoadipate 6-semialdehyde + NADP+ + H2O <=> L-2-Aminoadipate + NADPH + H+ (R03103, EC 1.2.1.31). Catalysed by aldehyde dehydrogenase family 7 member A1: 100831288.
- L-Serine <=> O-Acetyl-L-serine. L-Serine + Acetyl-CoA <=> O-Acetyl-L-serine + CoA (R00586, EC 2.3.1.30). Catalysed by serine O-acetyltransferase: 100822275, 100828794, 100836948, 100837003.
- Hydrogen sulfide + O-Acetyl-L-serine <=> Acetate + L-Cysteine. O-Acetyl-L-serine + Hydrogen sulfide <=> L-Cysteine + Acetate (R00897, EC 2.5.1.47). Catalysed by cysteine synthase: 100821133, 100821984, 100832897, 100834135, 100839817, 100843619, 100846131; L-3-cyanoalanine synthase/ cysteine synthase: 100835065.
- L-Serine <=> 5,10-Methylenetetrahydromethanopterin. L-Serine + 5,6,7,8-Tetrahydromethanopterin <=> 5,10-Methylenetetrahydromethanopterin + Glycine + H2O (R09099, EC 2.1.2.1). Catalysed by glycine hydroxymethyltransferase: 100825645, 100825964, 100839382, 100843106.
- 2-Phospho-D-glycerate <=> 3-Phospho-D-glycerate (R01518, EC 5.4.2.11, 5.4.2.12). Catalysed by 2,3-bisphosphoglycerate-dependent phosphoglycerate mutase: 100827073, 100838748; 2,3-bisphosphoglycerate-independent phosphoglycerate mutase: 100833307, 100835392; 2,3-bisphosphoglycerate-dependent phosphoglycerate mutase: 100830961, 100846141.
- alpha-D-Glucose 6-phosphate <=> beta-D-Fructose 6-phosphate (R02740, EC 5.3.1.9). Catalysed by glucose-6-phosphate isomerase: 100821500, 100828035.
- Homogentisate <=> 4-Maleylacetoacetate. Homogentisate + Oxygen <=> 4-Maleylacetoacetate (R02519, EC 1.13.11.5). Catalysed by homogentisate 1,2-dioxygenase: 100823907.
- 4-Maleylacetoacetate <=> 4-Fumarylacetoacetate (R03181, EC 5.2.1.2). Catalysed by maleylacetoacetate isomerase: 100821634, 100832817, 100833128, 100833443.
- 3-Fumarylpyruvate <=> Fumarate + Pyruvate. 3-Fumarylpyruvate + H2O <=> Fumarate + Pyruvate (R01085, EC 3.7.1.5). Catalysed by acylpyruvate hydrolase: 100832416, 100837153.
- Formate <=> CO2. Formate + NAD+ <=> H+ + CO2 + NADH (R00519, EC 1.17.1.9). Catalysed by formate dehydrogenase: 100830190.
- S-(Hydroxymethyl)glutathione <=> S-Formylglutathione. S-(Hydroxymethyl)glutathione + NAD+ <=> S-Formylglutathione + NADH + H+ (R06983, EC 1.1.1.284). Catalysed by S-(hydroxymethyl)glutathione dehydrogenase / alcohol dehydrogenase: 100821142, 100822825, 100828897, 100838531, 100844236.
- S-Formylglutathione <=> Formate. S-Formylglutathione + H2O <=> Formate + Glutathione (R00527, EC 3.1.2.12). Catalysed by S-formylglutathione hydrolase: 100825495.
- D-Gluconic acid <=> 6-Phospho-D-gluconate. ATP + D-Gluconic acid <=> ADP + 6-Phospho-D-gluconate (R01737, EC 2.7.1.12). Catalysed by gluconokinase: 100840455.
- L-Aspartate 4-semialdehyde <=> (2S,4S)-4-Hydroxy-2,3,4,5-tetrahydrodipicolinate. L-Aspartate 4-semialdehyde + Pyruvate <=> (2S,4S)-4-Hydroxy-2,3,4,5-tetrahydrodipicolinate + H2O (R10147, EC 4.3.3.7). Catalysed by 4-hydroxy-tetrahydrodipicolinate synthase: 100827466, 100834273.
- Xanthine <=> Urate. Xanthine + NAD+ + H2O <=> Urate + NADH + H+ (R02103, EC 1.17.1.4). Catalysed by xanthine dehydrogenase/oxidase: 100827961.
- Urate <=> 5-Hydroxyisourate. Urate + Oxygen + H2O <=> 5-Hydroxyisourate + Hydrogen peroxide (R02106, EC 1.7.3.3). Catalysed by urate oxidase: 100845980.
- Urea <=> HCO3- + Ammonia. Urea + 2 H2O <=> HCO3- + 2 Ammonia (R13420, EC 3.5.1.5). Catalysed by urease: 100825698.
- Ammonia <=> L-Glutamine. ATP + L-Glutamate + Ammonia <=> ADP + Orthophosphate + L-Glutamine (R00253, EC 6.3.1.2). Catalysed by glutamine synthetase: 100824429, 100837122, 100842712, 100845598.
- (S)-Ureidoglycolate <=> Ammonia + CO2. (S)-Ureidoglycolate + H2O <=> Glyoxylate + 2 Ammonia + CO2 (R00469, EC 3.5.1.116). Catalysed by ureidoglycolate amidohydrolase: 100832540, 100836497.
- Allantoate <=> (S)-Ureidoglycine. Allantoate + H2O <=> (S)-Ureidoglycine + Ammonia + CO2 (R02423, EC 3.5.3.9). Catalysed by allantoate deiminase: 100835283.
- (S)-Ureidoglycine <=> (S)-Ureidoglycolate. (S)-Ureidoglycine + H2O <=> (S)-Ureidoglycolate + Ammonia (R05554, EC 3.5.3.26). Catalysed by (S)-ureidoglycine aminohydrolase: 100839183.
- 1,3,7-Trimethyluric acid <=> 3,6,8-Trimethylallantoin. 1,3,7-Trimethyluric acid + Oxygen + 2 H2O <=> 3,6,8-Trimethylallantoin + CO2 + Hydrogen peroxide (R07981, EC 1.7.3.3). Catalysed by urate oxidase: 100845980.
- Acrylic acid <=> Acrylamide. Acrylic acid + Ammonia <=> Acrylamide + H2O (R05551, EC 3.5.1.4). Catalysed by amidase: 100835116, 100837646, 100844843.
- Sulfate <=> Adenylyl sulfate. ADP + Sulfate <=> Orthophosphate + Adenylyl sulfate (R00530, EC 2.7.7.5). Catalysed by sulfate adenylyltransferase (ADP) / adenylylsulfatase: 100844945.
- 3'-Phosphoadenylyl sulfate <=> Adenylyl sulfate. 3'-Phosphoadenylyl sulfate + H2O <=> Adenylyl sulfate + Orthophosphate (R00508, EC 3.1.3.7). Catalysed by 3'(2'), 5'-bisphosphate nucleotidase: 100845163, 100845394; 3'(2'), 5'-bisphosphate nucleotidase / inositol polyphosphate 1-phosphatase: 100844934.
- Sulfite <=> Sulfate. Sulfite + Oxygen + H2O <=> Sulfate + Hydrogen peroxide (R00533, EC 1.8.3.1). Catalysed by sulfite oxidase: 100842572.
- Sulfite <=> Adenylyl sulfate. AMP + Sulfite + Glutathione disulfide <=> Adenylyl sulfate + 2 Glutathione (R05717, EC 1.8.4.9). Catalysed by adenylyl-sulfate reductase (glutathione): 100828269.
- S-Sulfanylglutathione <=> Sulfite. S-Sulfanylglutathione + Oxygen + H2O <=> Glutathione + Sulfite (R08678, EC 1.13.11.18). Catalysed by sulfur dioxygenase: 100826131.
- Methanethiol <=> Hydrogen sulfide. Methanethiol + Oxygen + H2O <=> Hydrogen sulfide + Formaldehyde + Hydrogen peroxide (R01851, EC 1.8.3.4). Catalysed by methanethiol oxidase: 100840507.
- Thiosulfate <=> Sulfite. Thiosulfate + Cyanide ion <=> Sulfite + Thiocyanate (R01931, EC 2.8.1.1). Catalysed by thiosulfate/3-mercaptopyruvate sulfurtransferase: 100825821, 100827678, 100832079.
- D-Glucose 1-phosphate <=> UDP-glucose. UTP + D-Glucose 1-phosphate <=> Diphosphate + UDP-glucose (R00289, EC 2.7.7.64, 2.7.7.9). Catalysed by UTP--glucose-1-phosphate uridylyltransferase: 100829721, 100830469; UDP-sugar pyrophosphorylase: 100845164.
- UDP-glucose <=> UDP-glucuronate. UDP-glucose + H2O + 2 NAD+ <=> UDP-glucuronate + 2 NADH + 2 H+ (R00286, EC 1.1.1.22). Catalysed by UDPglucose 6-dehydrogenase: 100833535, 100840467, 100841376.
- O-Phospho-L-serine <=> L-Serine. O-Phospho-L-serine + H2O <=> L-Serine + Orthophosphate (R00582, EC 3.1.3.3). Catalysed by phosphoserine phosphatase: 100837518, 100846637.
- Ethanol <=> Acetaldehyde. Ethanol + NADP+ <=> Acetaldehyde + NADPH + H+ (R00746, EC 1.1.1.2). Catalysed by alcohol dehydrogenase (NADP+): 100821904, 100822521, 100825600, 100843184, 100846809.
- Ethanol <=> Acetaldehyde. Ethanol + NAD+ <=> Acetaldehyde + NADH + H+ (R00754, EC 1.1.1.1). Catalysed by alcohol dehydrogenase: 100826134, 100832659; S-(hydroxymethyl)glutathione dehydrogenase / alcohol dehydrogenase: 100821142, 100822825, 100828897, 100838531, 100844236; alcohol dehydrogenase class-P: 100826134, 100832659, 100840260, 100840565, 100840863.
- D-Fructose 1-phosphate <=> Glycerone phosphate. D-Fructose 1-phosphate <=> Glycerone phosphate + D-Glyceraldehyde (R02568, EC 4.1.2.13). Catalysed by fructose-bisphosphate aldolase, class I: 100825584, 100832935, 100834905, 100836194.
- alpha-D-Glucose <=> beta-D-Glucose (R01602, EC 5.1.3.3). Catalysed by aldose 1-epimerase: 100829342, 100835293, 100837094, 100837503, 100843923, 100844223, 100844522.
- beta-D-Glucose <=> beta-D-Glucose 6-phosphate. ATP + beta-D-Glucose <=> ADP + beta-D-Glucose 6-phosphate (R01600, EC 2.7.1.1). Catalysed by hexokinase: 100823060, 100824391, 100826327, 100830315, 100832143, 100835291, 100837243, 100838090, 100844559.
- alpha-D-Glucose <=> alpha-D-Glucose 6-phosphate. ATP + alpha-D-Glucose <=> ADP + alpha-D-Glucose 6-phosphate (R01786, EC 2.7.1.1). Catalysed by hexokinase: 100823060, 100824391, 100826327, 100830315, 100832143, 100835291, 100837243, 100838090, 100844559.
- D-Glucose 1-phosphate <=> alpha-D-Glucose 6-phosphate (R00959, EC 5.4.2.2). Catalysed by phosphoglucomutase: 100838190, 100841901.
- Benzoyl phosphate <=> Benzoate. Benzoyl phosphate + H2O <=> Benzoate + Orthophosphate (R01421, EC 3.6.1.7). Catalysed by acylphosphatase: 100837969.
- D-Glucuronate <=> D-Glucuronate 1-phosphate. ATP + D-Glucuronate <=> ADP + D-Glucuronate 1-phosphate (R01476, EC 2.7.1.43). Catalysed by glucuronokinase: 100843360.
- D-Glucuronate 1-phosphate <=> UDP-glucuronate. UTP + D-Glucuronate 1-phosphate <=> Diphosphate + UDP-glucuronate (R01381, EC 2.7.7.64). Catalysed by UDP-sugar pyrophosphorylase: 100845164.
- Pyridoxine <=> Pyridoxal. Pyridoxine + NADP+ <=> Pyridoxal + NADPH + H+ (R01708, EC 1.1.1.65). Catalysed by pyridoxine 4-dehydrogenase: 100831456.
- Pyridoxamine <=> Pyridoxal. Pyridoxamine + H2O + Oxygen <=> Pyridoxal + Ammonia + Hydrogen peroxide (R01710, EC 1.4.3.5). Catalysed by pyridoxamine 5'-phosphate oxidase: 100825452; pyridoxal 5'-phosphate synthase / NAD(P)H-hydrate epimerase: 100827801.
- Pyridoxine <=> Pyridoxal. Pyridoxine + Oxygen <=> Pyridoxal + Hydrogen peroxide (R01711, EC 1.4.3.5). Catalysed by pyridoxamine 5'-phosphate oxidase: 100825452; pyridoxal 5'-phosphate synthase / NAD(P)H-hydrate epimerase: 100827801.
- L-Homoserine <=> O-Phospho-L-homoserine. ATP + L-Homoserine <=> ADP + O-Phospho-L-homoserine (R01771, EC 2.7.1.39). Catalysed by homoserine kinase: 100833277.
- O-Phospho-L-homoserine <=> L-Threonine. O-Phospho-L-homoserine + H2O <=> L-Threonine + Orthophosphate (R01466, EC 4.2.3.1). Catalysed by threonine synthase: 100826132, 100839814.
- L-Threonine <=> Glycine. L-Threonine <=> Glycine + Acetaldehyde (R00751, EC 4.1.2.48). Catalysed by threonine aldolase: 100842610.
- L-Homoserine <=> L-Aspartate 4-semialdehyde. L-Homoserine + NAD+ <=> L-Aspartate 4-semialdehyde + NADH + H+ (R01773, EC 1.1.1.3). Catalysed by bifunctional aspartokinase / homoserine dehydrogenase 1: 100835243, 100835465.
- L-Homoserine <=> L-Aspartate 4-semialdehyde. L-Homoserine + NADP+ <=> L-Aspartate 4-semialdehyde + NADPH + H+ (R01775, EC 1.1.1.3). Catalysed by bifunctional aspartokinase / homoserine dehydrogenase 1: 100835243, 100835465.
- Pectin <=> Pectate. Pectin + n H2O <=> n Methanol + Pectate (R02362, EC 3.1.1.11). Catalysed by pectinesterase: 100824585, 100825667, 100826837, 100830406, 100831627, 100831836, 100831935, 100832521, 100835862, 100836397, 100837556, 100840363, 100842780, 100843486, 100844833, 100845585, 100846353.
- Pectate <=> Digalacturonate. Pectate + H2O <=> Digalacturonate + Pectate (R02360, EC 3.2.1.15). Catalysed by polygalacturonase: 100822897, 100823204, 100823513, 100825169, 100830100, 100831378, 100832305, 100835619, 100839995, 100842025, 112270555.
- Digalacturonate <=> D-Galacturonate. Digalacturonate + H2O <=> 2 D-Galacturonate (R07413, EC 3.2.1.67). Catalysed by galacturan 1,4-alpha-galacturonidase: 100825006, 100826296, 100826770, 100828302, 100830804, 100831111, 100839193, 100845881, 106865648, 106865649.
- Pectate <=> 4-(4-Deoxy-alpha-D-gluc-4-enuronosyl)-D-galacturonate. Pectate <=> 4-(4-Deoxy-alpha-D-gluc-4-enuronosyl)-D-galacturonate + Pectate (R02361, EC 4.2.2.2). Catalysed by pectate lyase: 100829073, 100831938, 100834927, 100836039, 100841005, 100842200, 100843977, 100846807.
- (S)-Lactate <=> Pyruvate. (S)-Lactate + NAD+ <=> Pyruvate + NADH + H+ (R00703, EC 1.1.1.27). Catalysed by L-lactate dehydrogenase: 100846734.
- 6-Hydroxyhexanoic acid <=> Adipate semialdehyde. 6-Hydroxyhexanoic acid + NADP+ <=> Adipate semialdehyde + NADPH + H+ (R05231, EC 1.1.1.2). Catalysed by alcohol dehydrogenase (NADP+): 100821904, 100822521, 100825600, 100843184, 100846809.
- LL-2,6-Diaminoheptanedioate <=> meso-2,6-Diaminoheptanedioate (R02735, EC 5.1.1.7). Catalysed by diaminopimelate epimerase: 100842496.
- meso-2,6-Diaminoheptanedioate <=> L-Lysine. meso-2,6-Diaminoheptanedioate <=> L-Lysine + CO2 (R00451, EC 4.1.1.20). Catalysed by diaminopimelate decarboxylase: 100834023.
- 3-Hydroxy-3-(4-methylpent-3-en-1-yl)glutaryl-CoA <=> 7-Methyl-3-oxo-6-octenoyl-CoA. 3-Hydroxy-3-(4-methylpent-3-en-1-yl)glutaryl-CoA <=> 7-Methyl-3-oxo-6-octenoyl-CoA + Acetate (R08090, EC 4.1.3.4). Catalysed by hydroxymethylglutaryl-CoA lyase: 100822477, 100839293.
- (2E)-5-Methylhexa-2,4-dienoyl-CoA <=> 3-Hydroxy-5-methylhex-4-enoyl-CoA. (2E)-5-Methylhexa-2,4-dienoyl-CoA + H2O <=> 3-Hydroxy-5-methylhex-4-enoyl-CoA (R08093, EC 4.2.1.17). Catalysed by enoyl-CoA hydratase: 100829229.
- O-Phospho-L-serine <=> 3-Phosphonooxypyruvate. O-Phospho-L-serine + 2-Oxoglutarate <=> 3-Phosphonooxypyruvate + L-Glutamate (R04173, EC 2.6.1.52). Catalysed by phosphoserine aminotransferase: 100842280.
- 2,3,4,5-Tetrahydrodipicolinate <=> (2S,4S)-4-Hydroxy-2,3,4,5-tetrahydrodipicolinate. 2,3,4,5-Tetrahydrodipicolinate + NAD+ + H2O <=> (2S,4S)-4-Hydroxy-2,3,4,5-tetrahydrodipicolinate + NADH + H+ (R04198, EC 1.17.1.8). Catalysed by 4-hydroxy-tetrahydrodipicolinate reductase: 100821746, 100834116.
- 2,3,4,5-Tetrahydrodipicolinate <=> (2S,4S)-4-Hydroxy-2,3,4,5-tetrahydrodipicolinate. 2,3,4,5-Tetrahydrodipicolinate + NADP+ + H2O <=> (2S,4S)-4-Hydroxy-2,3,4,5-tetrahydrodipicolinate + NADPH + H+ (R04199, EC 1.17.1.8). Catalysed by 4-hydroxy-tetrahydrodipicolinate reductase: 100821746, 100834116.
- Chloroacetaldehyde <=> Chloroacetic acid. Chloroacetaldehyde + NAD+ + H2O <=> Chloroacetic acid + NADH + H+ (R05286, EC 1.2.1.3). Catalysed by aldehyde dehydrogenase (NAD+): 100824147, 100827821, 100833155, 100835945, 100836459, 100845463, 104584764.
- trans-3-Chloro-2-propene-1-ol <=> trans-3-Chloroallyl aldehyde. trans-3-Chloro-2-propene-1-ol + NAD+ <=> trans-3-Chloroallyl aldehyde + NADH + H+ (R05233, EC 1.1.1.1). Catalysed by alcohol dehydrogenase: 100826134, 100832659; S-(hydroxymethyl)glutathione dehydrogenase / alcohol dehydrogenase: 100821142, 100822825, 100828897, 100838531, 100844236.
- trans-3-Chloroallyl aldehyde <=> trans-3-Chloroacrylic acid. trans-3-Chloroallyl aldehyde + H2O <=> trans-3-Chloroacrylic acid + 2 H+ (R05237, EC 1.2.1.3). Catalysed by aldehyde dehydrogenase (NAD+): 100824147, 100827821, 100833155, 100835945, 100836459, 100845463, 104584764.
- cis-3-Chloro-2-propene-1-ol <=> cis-3-Chloroallyl aldehyde. cis-3-Chloro-2-propene-1-ol + NAD+ <=> cis-3-Chloroallyl aldehyde + NADH + H+ (R05234, EC 1.1.1.1). Catalysed by alcohol dehydrogenase: 100826134, 100832659; S-(hydroxymethyl)glutathione dehydrogenase / alcohol dehydrogenase: 100821142, 100822825, 100828897, 100838531, 100844236.
- cis-3-Chloroallyl aldehyde <=> cis-3-Chloroacrylic acid. cis-3-Chloroallyl aldehyde + H2O <=> cis-3-Chloroacrylic acid + 2 H+ (R05238, EC 1.2.1.3). Catalysed by aldehyde dehydrogenase (NAD+): 100824147, 100827821, 100833155, 100835945, 100836459, 100845463, 104584764.
- 1-Hydroxymethylnaphthalene <=> 1-Naphthaldehyde. 1-Hydroxymethylnaphthalene + NAD+ <=> 1-Naphthaldehyde + NADH + H+ (R06917, EC 1.1.1.1). Catalysed by alcohol dehydrogenase: 100826134, 100832659; S-(hydroxymethyl)glutathione dehydrogenase / alcohol dehydrogenase: 100821142, 100822825, 100828897, 100838531, 100844236.
- (2-Naphthyl)methanol <=> 2-Naphthaldehyde. (2-Naphthyl)methanol + NAD+ <=> 2-Naphthaldehyde + NADH + H+ (R06927, EC 1.1.1.1). Catalysed by alcohol dehydrogenase: 100826134, 100832659; S-(hydroxymethyl)glutathione dehydrogenase / alcohol dehydrogenase: 100821142, 100822825, 100828897, 100838531, 100844236.
- 2-Phenylacetamide <=> Phenylacetic acid. 2-Phenylacetamide + H2O <=> Phenylacetic acid + Ammonia (R02540, EC 3.5.1.4). Catalysed by amidase: 100835116, 100837646, 100844843.
- Benzamide <=> Benzoate. Benzamide + H2O <=> Benzoate + Ammonia (R05590, EC 3.5.1.4). Catalysed by amidase: 100835116, 100837646, 100844843.
- (R)-Lactate <=> Methylglyoxal. (R)-Lactate <=> Methylglyoxal + H2O (R09796, EC 4.2.1.130). Catalysed by D-lactate dehydratase: 100841497.

Other genes on the map
- 100827253: probable isoprenylcysteine alpha-carbonyl methylesterase ICMEL1 isoform X1 [K15889; EC 3.1.1.-]
- 100835212: probable isoprenylcysteine alpha-carbonyl methylesterase ICMEL2 isoform X1 [K15889; EC 3.1.1.-]
- 100840907: probable isoprenylcysteine alpha-carbonyl methylesterase ICME [K15889; EC 3.1.1.-]

This pathway is Microbial metabolism in diverse environments - Brachypodium distachyon (stiff brome).
KEGG pathway bdi01120

Modules complete in this genome
- Pentose phosphate pathway (Pentose phosphate cycle) (M00004)
- Pentose phosphate pathway, oxidative phase, glucose-6P => ribulose-5P (M00006)
- Pentose phosphate pathway, non-oxidative phase, fructose-6P => ribose-5P (M00007)
- C4-dicarboxylic acid cycle, phosphoenolpyruvate carboxykinase type (M00170)
- C4-dicarboxylic acid cycle, NAD - malic enzyme type (M00171)
- C4-dicarboxylic acid cycle, NADP - malic enzyme type (M00172)
- Assimilatory nitrate reduction, nitrate => ammonia (M00531)
- CAM (Crassulacean acid metabolism), dark (M00168)
- Reductive pentose phosphate cycle (Calvin cycle) (M00165)
- CAM (Crassulacean acid metabolism), light (M00169)
